Transport, periplasmatic in Escherichia coli STEC 7v (part 3 of 6)
Subsystem of AGORA2 Escherichia coli STEC 7v, a genome-scale metabolic model of Escherichia coli STEC 7v, version 2.01. It holds 1140 reactions.

reaction | equation | compartment | EC | gene rule | PMID
Cu2+ diffusion extracellular to periplasm | Cu2+ [extracellular space] ⇌ Cu2+ [periplasm] | several | - | - | -
Copper transport via ABC system, periplasmatic | ATP [cytosol] + Cu2+ [periplasm] + Water [cytosol] → ADP [cytosol] + Cu2+ [cytosol] + proton [cytosol] + hydrogenphosphate [cytosol] | several | - | - | -
Copper export via ATPase, periplasmatic | ATP [cytosol] + Cu2+ [cytosol] + Water [cytosol] → ADP [cytosol] + Cu2+ [periplasm] + proton [cytosol] + hydrogenphosphate [cytosol] | several | - | - | -
cerivastatin-M1-glucuronide diffusion extracellular to periplasm | cerivastatin-M1-glucuronide [extracellular space] ⇌ cerivastatin-M1-glucuronide [periplasm] | several | - | - | -
Glucuronate transport in via proton symport cerivastatin-M1-glucuronide, periplasmatic | cerivastatin-M1-glucuronide [periplasm] + proton [periplasm] → cerivastatin-M1-glucuronide [cytosol] + proton [cytosol] | several | - | - | -
cerivastatin-M23-glucuronide diffusion extracellular to periplasm | cerivastatin-M23-glucuronide [extracellular space] ⇌ cerivastatin-M23-glucuronide [periplasm] | several | - | - | -
Glucuronate transport in via proton symport cerivastatin-M23-glucuronide, periplasmatic | cerivastatin-M23-glucuronide [periplasm] + proton [periplasm] → cerivastatin-M23-glucuronide [cytosol] + proton [cytosol] | several | - | - | -
Cyanate diffusion extracellular to periplasm | Cyanate [extracellular space] ⇌ Cyanate [periplasm] | several | - | - | -
Cyanate transport via proton symport, periplasmatic | Cyanate [periplasm] + proton [periplasm] → Cyanate [cytosol] + proton [cytosol] | several | - | - | -
Cytidine diffusion extracellular to periplasm | Cytidine [extracellular space] ⇌ Cytidine [periplasm] | several | - | - | -
cytidine transport in via proton symport, periplasmatic | Cytidine [periplasm] + proton [periplasm] → Cytidine [cytosol] + proton [cytosol] | several | - | - | -
Cytidine Transport in via Sodium Symport, periplasmatic | Cytidine [periplasm] + Sodium [periplasm] → Cytidine [cytosol] + Sodium [cytosol] | several | - | - | -
Clonazepam diffusion extracellular to periplasm | Clonazepam [extracellular space] ⇌ Clonazepam [periplasm] | several | - | - | -
Deaminated Amiodarone Glucuronide (M14) diffusion extracellular to periplasm | Deaminated Amiodarone Glucuronide (M14) [extracellular space] ⇌ Deaminated Amiodarone Glucuronide (M14) [periplasm] | several | - | - | -
Glucuronate transport in via proton symport Deaminated Amiodarone Glucuronide (M14), periplasmatic | Deaminated Amiodarone Glucuronide (M14) [periplasm] + proton [periplasm] → Deaminated Amiodarone Glucuronide (M14) [cytosol] + proton [cytosol] | several | - | - | -
beta-glucuronidase reaction product export Deaminated Amiodarone (M5), periplasmatic | Deaminated Amiodarone (M5) [cytosol] → Deaminated Amiodarone (M5) [periplasm] | several | - | - | -
Deaminated Amiodarone (M5) diffusion extracellular to periplasm | Deaminated Amiodarone (M5) [extracellular space] ⇌ Deaminated Amiodarone (M5) [periplasm] | several | - | - | -
2-deoxyadenosine diffusion extracellular to periplasm | 2-deoxyadenosine [extracellular space] ⇌ 2-deoxyadenosine [periplasm] | several | - | - | -
deoxyadenosine transport in via proton symport reversible, periplasmatic | 2-deoxyadenosine [periplasm] + proton [periplasm] ⇌ 2-deoxyadenosine [cytosol] + proton [cytosol] | several | - | - | -
Diclofenac Acyl Glucuronide diffusion extracellular to periplasm | Diclofenac Acyl Glucuronide [extracellular space] ⇌ Diclofenac Acyl Glucuronide [periplasm] | several | - | - | -
Glucuronate transport in via proton symport Diclofenac Acyl Glucuronide, periplasmatic | Diclofenac Acyl Glucuronide [periplasm] + proton [periplasm] → Diclofenac Acyl Glucuronide [cytosol] + proton [cytosol] | several | - | - | -
beta-glucuronidase reaction product export Diclofenac, periplasmatic | Diclofenac [cytosol] → Diclofenac [periplasm] | several | - | - | -
Diclofenac diffusion extracellular to periplasm | Diclofenac [extracellular space] ⇌ Diclofenac [periplasm] | several | - | - | -
Deoxycytidine diffusion extracellular to periplasm | Deoxycytidine [extracellular space] ⇌ Deoxycytidine [periplasm] | several | - | - | -
deoxycytidine transport in via proton symport reversible, periplasmatic | Deoxycytidine [periplasm] + proton [periplasm] ⇌ Deoxycytidine [cytosol] + proton [cytosol] | several | - | - | -
Di-N-Desethylamiodarone Glucuronide Conjugate (DDEA_Glc)  diffusion extracellular to periplasm | Di-N-Desethylamiodarone Glucuronide Conjugate (DDEA_Glc) [extracellular space] ⇌ Di-N-Desethylamiodarone Glucuronide Conjugate (DDEA_Glc) [periplasm] | several | - | - | -
Glucuronate transport in via proton symport Di-N-Desethylamiodarone Glucuronide Conjugate (DDEA_Glc), periplasmatic | Di-N-Desethylamiodarone Glucuronide Conjugate (DDEA_Glc) [periplasm] + proton [periplasm] → Di-N-Desethylamiodarone Glucuronide Conjugate (DDEA_Glc) [cytosol] + proton [cytosol] | several | - | - | -
beta-glucuronidase reaction product export Di-N-Desethylamiodarone (DDEA), periplasmatic | Di-N-Desethylamiodarone (DDEA) [cytosol] → Di-N-Desethylamiodarone (DDEA) [periplasm] | several | - | - | -
Di-N-Desethylamiodarone (DDEA)  diffusion extracellular to periplasm | Di-N-Desethylamiodarone (DDEA) [extracellular space] ⇌ Di-N-Desethylamiodarone (DDEA) [periplasm] | several | - | - | -
Desmethylastemozole Glucuronide diffusion extracellular to periplasm | Desmethylastemozole Glucuronide [extracellular space] ⇌ Desmethylastemozole Glucuronide [periplasm] | several | - | - | -
Glucuronate transport in via proton symport Desmethylastemozole Glucuronide, periplasmatic | Desmethylastemozole Glucuronide [periplasm] + proton [periplasm] → Desmethylastemozole Glucuronide [cytosol] + proton [cytosol] | several | - | - | -
beta-glucuronidase reaction product export Desmethylastemizole, periplasmatic | Desmethylastemizole [cytosol] → Desmethylastemizole [periplasm] | several | - | - | -
Desmethylastemizole diffusion extracellular to periplasm | Desmethylastemizole [extracellular space] ⇌ Desmethylastemizole [periplasm] | several | - | - | -
Gemcitabine diffusion extracellular to periplasm | Gemcitabine [extracellular space] ⇌ Gemcitabine [periplasm] | several | - | - | -
Cytidine Deaminase (Gemcitabine), periplasmatic | Gemcitabine + Water + proton → 2,2-Difluorodeoxyuridine + Ammonium | periplasm | - | - | -
2,2-Difluorodeoxyuridine diffusion extracellular to periplasm | 2,2-Difluorodeoxyuridine [extracellular space] ⇌ 2,2-Difluorodeoxyuridine [periplasm] | several | - | - | -
Deoxyguanosine diffusion extracellular to periplasm | Deoxyguanosine [extracellular space] ⇌ Deoxyguanosine [periplasm] | several | - | - | -
deoxyguanosine transport in via proton symport, periplasmatic | Deoxyguanosine [periplasm] + proton [periplasm] → Deoxyguanosine [cytosol] + proton [cytosol] | several | - | - | -
5,6-Dihydro-5-fluorouracil diffusion extracellular to periplasm | 5,6-Dihydro-5-fluorouracil [extracellular space] ⇌ 5,6-Dihydro-5-fluorouracil [periplasm] | several | - | - | -
5,6-Dihydro 5-Fluoro Uracil Transport via Faciliated Diffusion, periplasmatic | 5,6-Dihydro-5-fluorouracil [periplasm] ⇌ 5,6-Dihydro-5-fluorouracil [cytosol] | several | - | - | -
3-(2,3-Dihydroxyphenyl)propanoate diffusion extracellular to periplasm | 3-(2,3-Dihydroxyphenyl)propanoate [extracellular space] ⇌ 3-(2,3-Dihydroxyphenyl)propanoate [periplasm] | several | - | - | -
3-(2,3-Dihydroxyphenyl)propanoate transport in via proton symport reversible, periplasmatic | 3-(2,3-Dihydroxyphenyl)propanoate [periplasm] + proton [periplasm] ⇌ 3-(2,3-Dihydroxyphenyl)propanoate [cytosol] + proton [cytosol] | several | - | - | -
Digoxin 16-Glucuronide diffusion extracellular to periplasm | Digoxin 16-Glucuronide [extracellular space] ⇌ Digoxin 16-Glucuronide [periplasm] | several | - | - | -
Glucuronate transport in via proton symport Digoxin 16-Glucuronide, periplasmatic | Digoxin 16-Glucuronide [periplasm] + proton [periplasm] → Digoxin 16-Glucuronide [cytosol] + proton [cytosol] | several | - | - | -
beta-glucuronidase reaction product export Digoxin, periplasmatic | Digoxin [cytosol] → Digoxin [periplasm] | several | - | - | -
Digoxin diffusion extracellular to periplasm | Digoxin [extracellular space] ⇌ Digoxin [periplasm] | several | - | - | -
Deoxyinosine diffusion extracellular to periplasm | Deoxyinosine [extracellular space] ⇌ Deoxyinosine [periplasm] | several | - | - | -
deoxyinosine transport in via proton symport, periplasmatic | Deoxyinosine [periplasm] + proton [periplasm] → Deoxyinosine [cytosol] + proton [cytosol] | several | - | - | -
Deleobuvir Glucuronide diffusion extracellular to periplasm | Deleobuvir Glucuronide [extracellular space] ⇌ Deleobuvir Glucuronide [periplasm] | several | - | - | -
Glucuronate transport in via proton symport Deleobuvir Glucuronide, periplasmatic | Deleobuvir Glucuronide [periplasm] + proton [periplasm] → Deleobuvir Glucuronide [cytosol] + proton [cytosol] | several | - | - | -
beta-glucuronidase reaction product export Deleobuvir, periplasmatic | Deleobuvir [cytosol] → Deleobuvir [periplasm] | several | - | - | -
Deleobuvir diffusion extracellular to periplasm | Deleobuvir [extracellular space] ⇌ Deleobuvir [periplasm] | several | - | - | -
Dimethylamine diffusion extracellular to periplasm | Dimethylamine [extracellular space] ⇌ Dimethylamine [periplasm] | several | - | - | -
Dimethylamine transport via proton symport, reversible, periplasmatic | Dimethylamine [periplasm] + proton [periplasm] ⇌ Dimethylamine [cytosol] + proton [cytosol] | several | - | - | -
Dimethyl sulfoxide diffusion extracellular to periplasm | Dimethyl sulfoxide [extracellular space] ⇌ Dimethyl sulfoxide [periplasm] | several | - | - | -
Dimethyl sulfide diffusion extracellular to periplasm | Dimethyl sulfide [extracellular space] ⇌ Dimethyl sulfide [periplasm] | several | - | - | -
beta-glucuronidase reaction product export 5-O-Desmethyl Donepezil, periplasmatic | 5-O-Desmethyl Donepezil [cytosol] → 5-O-Desmethyl Donepezil [periplasm] | several | - | - | -
5-O-Desmethyl Donepezil diffusion extracellular to periplasm | 5-O-Desmethyl Donepezil [extracellular space] ⇌ 5-O-Desmethyl Donepezil [periplasm] | several | - | - | -
beta-glucuronidase reaction product export 6-O-Desmethyldonepezil, periplasmatic | 6-O-Desmethyldonepezil [cytosol] → 6-O-Desmethyldonepezil [periplasm] | several | - | - | -
6-O-Desmethyldonepezil diffusion extracellular to periplasm | 6-O-Desmethyldonepezil [extracellular space] ⇌ 6-O-Desmethyldonepezil [periplasm] | several | - | - | -
Donepezil Metabolite M11 diffusion extracellular to periplasm | Donepezil Metabolite M11 [extracellular space] ⇌ Donepezil Metabolite M11 [periplasm] | several | - | - | -
Glucuronate transport in via proton symport Donepezil Metabolite M11, periplasmatic | Donepezil Metabolite M11 [periplasm] + proton [periplasm] → Donepezil Metabolite M11 [cytosol] + proton [cytosol] | several | - | - | -
Donepezil Metabolite M12 diffusion extracellular to periplasm | Donepezil Metabolite M12 [extracellular space] ⇌ Donepezil Metabolite M12 [periplasm] | several | - | - | -
Glucuronate transport in via proton symport Donepezil Metabolite M12, periplasmatic | Donepezil Metabolite M12 [periplasm] + proton [periplasm] → Donepezil Metabolite M12 [cytosol] + proton [cytosol] | several | - | - | -
Donepezil Metabolite M13 diffusion extracellular to periplasm | Donepezil Metabolite M13 [extracellular space] ⇌ Donepezil Metabolite M13 [periplasm] | several | - | - | -
Glucuronate transport in via proton symport Donepezil Metabolite M13, periplasmatic | Donepezil Metabolite M13 [periplasm] + proton [periplasm] → Donepezil Metabolite M13 [cytosol] + proton [cytosol] | several | - | - | -
Donepezil Metabolite M14 diffusion extracellular to periplasm | Donepezil Metabolite M14 [extracellular space] ⇌ Donepezil Metabolite M14 [periplasm] | several | - | - | -
Glucuronate transport in via proton symport Donepezil Metabolite M14, periplasmatic | Donepezil Metabolite M14 [periplasm] + proton [periplasm] → Donepezil Metabolite M14 [cytosol] + proton [cytosol] | several | - | - | -
beta-glucuronidase reaction product export Donepezil Metabolite M9, periplasmatic | Donepezil Metabolite M9 [cytosol] → Donepezil Metabolite M9 [periplasm] | several | - | - | -
Donepezil Metabolite M9 diffusion extracellular to periplasm | Donepezil Metabolite M9 [extracellular space] ⇌ Donepezil Metabolite M9 [periplasm] | several | - | - | -
Etravarine Dihydroxylated Glucuronide diffusion extracellular to periplasm | Etravarine Dihydroxylated Glucuronide [extracellular space] ⇌ Etravarine Dihydroxylated Glucuronide [periplasm] | several | - | - | -
Glucuronate transport in via proton symport Etravarine Dihydroxylated Glucuronide, periplasmatic | Etravarine Dihydroxylated Glucuronide [periplasm] + proton [periplasm] → Etravarine Dihydroxylated Glucuronide [cytosol] + proton [cytosol] | several | - | - | -
beta-glucuronidase reaction product export Etravarine Dihydroxylated (M4  M5  M6), periplasmatic | Etravarine Dihydroxylated (M4, M5, M6) [cytosol] → Etravarine Dihydroxylated (M4, M5, M6) [periplasm] | several | - | - | -
Etravarine Dihydroxylated (M4, M5, M6) diffusion extracellular to periplasm | Etravarine Dihydroxylated (M4, M5, M6) [extracellular space] ⇌ Etravarine Dihydroxylated (M4, M5, M6) [periplasm] | several | - | - | -
Dihydroxyvoriconazole Glucuronide diffusion extracellular to periplasm | Dihydroxyvoriconazole Glucuronide [extracellular space] ⇌ Dihydroxyvoriconazole Glucuronide [periplasm] | several | - | - | -
Glucuronate transport in via proton symport Dihydroxyvoriconazole Glucuronide, periplasmatic | Dihydroxyvoriconazole Glucuronide [periplasm] + proton [periplasm] → Dihydroxyvoriconazole Glucuronide [cytosol] + proton [cytosol] | several | - | - | -
beta-glucuronidase reaction product export Dihydroxyvoriconazole, periplasmatic | Dihydroxyvoriconazole [cytosol] → Dihydroxyvoriconazole [periplasm] | several | - | - | -
Dihydroxyvoriconazole diffusion extracellular to periplasm | Dihydroxyvoriconazole [extracellular space] ⇌ Dihydroxyvoriconazole [periplasm] | several | - | - | -
2-deoxy-D-ribose diffusion extracellular to periplasm | 2-deoxy-D-ribose [extracellular space] ⇌ 2-deoxy-D-ribose [periplasm] | several | - | - | -
Deoxyribose transport via ABC system, periplasmatic | ATP [cytosol] + 2-deoxy-D-ribose [periplasm] + Water [cytosol] → ADP [cytosol] + 2-deoxy-D-ribose [cytosol] + proton [cytosol] + hydrogenphosphate [cytosol] | several | - | - | -
Deoxyuridine diffusion extracellular to periplasm | Deoxyuridine [extracellular space] ⇌ Deoxyuridine [periplasm] | several | - | - | -
deoxyuridine transport in via proton symport, periplasmatic | Deoxyuridine [periplasm] + proton [periplasm] → Deoxyuridine [cytosol] + proton [cytosol] | several | - | - | -
Dextrorphan O-Glucuronide diffusion extracellular to periplasm | Dextrorphan O-Glucuronide [extracellular space] ⇌ Dextrorphan O-Glucuronide [periplasm] | several | - | - | -
Glucuronate transport in via proton symport Dextrorphan O-Glucuronide, periplasmatic | Dextrorphan O-Glucuronide [periplasm] + proton [periplasm] → Dextrorphan O-Glucuronide [cytosol] + proton [cytosol] | several | - | - | -
beta-glucuronidase reaction product export Dextrorphan, periplasmatic | Dextrorphan [cytosol] → Dextrorphan [periplasm] | several | - | - | -
Dextrorphan diffusion extracellular to periplasm | Dextrorphan [extracellular space] ⇌ Dextrorphan [periplasm] | several | - | - | -
Efavirenz Glucuronide diffusion extracellular to periplasm | Efavirenz Glucuronide [extracellular space] ⇌ Efavirenz Glucuronide [periplasm] | several | - | - | -
Glucuronate transport in via proton symport Efavirenz Glucuronide, periplasmatic | Efavirenz Glucuronide [periplasm] + proton [periplasm] → Efavirenz Glucuronide [cytosol] + proton [cytosol] | several | - | - | -
beta-glucuronidase reaction product export Efavirenz, periplasmatic | Efavirenz [cytosol] → Efavirenz [periplasm] | several | - | - | -
Efavirenz diffusion extracellular to periplasm | Efavirenz [extracellular space] ⇌ Efavirenz [periplasm] | several | - | - | -
Eltrombopag Glucuronide (M2) diffusion extracellular to periplasm | Eltrombopag Glucuronide (M2) [extracellular space] ⇌ Eltrombopag Glucuronide (M2) [periplasm] | several | - | - | -
Glucuronate transport in via proton symport Eltrombopag Glucuronide (M2), periplasmatic | Eltrombopag Glucuronide (M2) [periplasm] + proton [periplasm] → Eltrombopag Glucuronide (M2) [cytosol] + proton [cytosol] | several | - | - | -
Eltrombopag M3 (Glucuronide Conjugate) diffusion extracellular to periplasm | Eltrombopag M3 (Glucuronide Conjugate) [extracellular space] ⇌ Eltrombopag M3 (Glucuronide Conjugate) [periplasm] | several | - | - | -
Glucuronate transport in via proton symport Eltrombopag M3 (Glucuronide Conjugate), periplasmatic | Eltrombopag M3 (Glucuronide Conjugate) [periplasm] + proton [periplasm] → Eltrombopag M3 (Glucuronide Conjugate) [cytosol] + proton [cytosol] | several | - | - | -
Eltrombopag M4 (Glucuronide Conjugate) diffusion extracellular to periplasm | Eltrombopag M4 (Glucuronide Conjugate) [extracellular space] ⇌ Eltrombopag M4 (Glucuronide Conjugate) [periplasm] | several | - | - | -
Glucuronate transport in via proton symport Eltrombopag M4 (Glucuronide Conjugate), periplasmatic | Eltrombopag M4 (Glucuronide Conjugate) [periplasm] + proton [periplasm] → Eltrombopag M4 (Glucuronide Conjugate) [cytosol] + proton [cytosol] | several | - | - | -
beta-glucuronidase reaction product export Eltrombopag, periplasmatic | Eltrombopag [cytosol] → Eltrombopag [periplasm] | several | - | - | -
Eltrombopag diffusion extracellular to periplasm | Eltrombopag [extracellular space] ⇌ Eltrombopag [periplasm] | several | - | - | -
17beta-estradiol 3-glucosiduronic acid diffusion extracellular to periplasm | 17beta-estradiol 3-glucosiduronic acid [extracellular space] ⇌ 17beta-estradiol 3-glucosiduronic acid [periplasm] | several | - | - | -
Glucuronate transport in via proton symport estradiol-17-glucuronide, periplasmatic | 17beta-estradiol 3-glucosiduronic acid [periplasm] + proton [periplasm] → 17beta-estradiol 3-glucosiduronic acid [cytosol] + proton [cytosol] | several | - | - | -
beta-glucuronidase reaction product export estradiol, periplasmatic | Estradiol c [cytosol] → Estradiol c [periplasm] | several | - | - | -
estradiol diffusion extracellular to periplasm | Estradiol c [extracellular space] ⇌ Estradiol c [periplasm] | several | - | - | -
16-Glucuronide-estriol diffusion extracellular to periplasm | 16-Glucuronide-estriol [extracellular space] ⇌ 16-Glucuronide-estriol [periplasm] | several | - | - | -
Glucuronate transport in via proton symport estriol-16-glucuronide, periplasmatic | 16-Glucuronide-estriol [periplasm] + proton [periplasm] → 16-Glucuronide-estriol [cytosol] + proton [cytosol] | several | - | - | -
beta-glucuronidase reaction product export estriol, periplasmatic | Estriol c [cytosol] → Estriol c [periplasm] | several | - | - | -
estriol diffusion extracellular to periplasm | Estriol c [extracellular space] ⇌ Estriol c [periplasm] | several | - | - | -
estrone 3-glucosiduronic acid diffusion extracellular to periplasm | estrone 3-glucosiduronic acid [extracellular space] ⇌ estrone 3-glucosiduronic acid [periplasm] | several | - | - | -
Glucuronate transport in via proton symport Estrone-3-glucuronide, periplasmatic | estrone 3-glucosiduronic acid [periplasm] + proton [periplasm] → estrone 3-glucosiduronic acid [cytosol] + proton [cytosol] | several | - | - | -
estrone diffusion extracellular to periplasm | Estrone cytosol [extracellular space] ⇌ Estrone cytosol [periplasm] | several | - | - | -
beta-glucuronidase reaction product export estrone, periplasmatic | Estrone cytosol [cytosol] → Estrone cytosol [periplasm] | several | - | - | -
etha[c] diffusion extracellular to periplasm | Ethanolamine [extracellular space] ⇌ Ethanolamine [periplasm] | several | - | - | -
Ethanolamine transport in via proton symport, periplasmatic | Ethanolamine [periplasm] + proton [periplasm] → Ethanolamine [cytosol] + proton [cytosol] | several | - | - | -
ethanesulfonate diffusion extracellular to periplasm | ethanesulfonate [extracellular space] ⇌ ethanesulfonate [periplasm] | several | - | - | -
ethanesulfonate transport via ABC system, periplasmatic | ATP [cytosol] + ethanesulfonate [periplasm] + Water [cytosol] → ADP [cytosol] + ethanesulfonate [cytosol] + proton [cytosol] + hydrogenphosphate [cytosol] | several | - | - | -
ethanol diffusion extracellular to periplasm | Ethanol [extracellular space] ⇌ Ethanol [periplasm] | several | - | - | -
ethanol reversible transport via proton symport, periplasmatic | Ethanol [periplasm] + proton [periplasm] ⇌ Ethanol [cytosol] + proton [cytosol] | several | - | - | -
Ezetimibe Glucuronide diffusion extracellular to periplasm | Ezetimibe Glucuronide [extracellular space] ⇌ Ezetimibe Glucuronide [periplasm] | several | - | - | -
Glucuronate transport in via proton symport Ezetimibe Glucuronide, periplasmatic | Ezetimibe Glucuronide [periplasm] + proton [periplasm] → Ezetimibe Glucuronide [cytosol] + proton [cytosol] | several | - | - | -
beta-glucuronidase reaction product export Ezetimibe, periplasmatic | Ezetimibe [cytosol] → Ezetimibe [periplasm] | several | - | - | -
Ezetimibe diffusion extracellular to periplasm | Ezetimibe [extracellular space] ⇌ Ezetimibe [periplasm] | several | - | - | -
formaldehyde diffusion extracellular to periplasm | formaldehyde [extracellular space] ⇌ formaldehyde [periplasm] | several | - | - | -
Free Diffusion, periplasmatic | formaldehyde [periplasm] ⇌ formaldehyde [cytosol] | several | - | - | -
5-Fluorocytosine diffusion extracellular to periplasm | 5-Fluorocytosine [extracellular space] ⇌ 5-Fluorocytosine [periplasm] | several | - | - | -
5-fluorocytosine transport via Faciliated Diffusion, periplasmatic | 5-Fluorocytosine [periplasm] ⇌ 5-Fluorocytosine [cytosol] | several | - | - | -
Fe2+ diffusion extracellular to periplasm | Fe2+ [extracellular space] ⇌ Fe2+ [periplasm] | several | - | - | -
iron (II) transport via ABC system, periplasmatic | ATP [cytosol] + Fe2+ [periplasm] + Water [cytosol] → ADP [cytosol] + Fe2+ [cytosol] + proton [cytosol] + hydrogenphosphate [cytosol] | several | - | - | -
Fe3+ diffusion extracellular to periplasm | Fe3+ [extracellular space] ⇌ Fe3+ [periplasm] | several | - | - | -
iron (III) transport via ABC system, periplasmatic | ATP [cytosol] + Fe3+ [periplasm] + Water [cytosol] → ADP [cytosol] + Fe3+ [cytosol] + proton [cytosol] + hydrogenphosphate [cytosol] | several | 3.6.3.30 | - | -
iron III transport, periplasmatic | Fe3+ [periplasm] → Fe3+ [cytosol] | several | - | - | -
Ferrichrome diffusion extracellular to periplasm | Ferrichrome [extracellular space] ⇌ Ferrichrome [periplasm] | several | - | - | -
Ferrichrome transport via ABC module, periplasmatic | ATP [cytosol] + Ferrichrome [periplasm] + Water [cytosol] → ADP [cytosol] + Ferrichrome [cytosol] + proton [cytosol] + hydrogenphosphate [cytosol] | several | 3.6.3.34 | - | -
Folate secretion, periplasmatic | Folate [cytosol] → Folate [periplasm] | several | - | - | -
Folate diffusion extracellular to periplasm | Folate [extracellular space] ⇌ Folate [periplasm] | several | - | - | -
Formate diffusion extracellular to periplasm | Formate [extracellular space] ⇌ Formate [periplasm] | several | - | - | -
formate transport in via proton symport, periplasmatic | Formate [periplasm] + proton [periplasm] ⇌ Formate [cytosol] + proton [cytosol] | several | - | - | -
D-Fructuronate diffusion extracellular to periplasm | D-Fructuronate [extracellular space] ⇌ D-Fructuronate [periplasm] | several | - | - | -
D-fructuronate transport via proton symport, reversible, periplasmatic | D-Fructuronate [periplasm] + proton [periplasm] ⇌ D-Fructuronate [cytosol] + proton [cytosol] | several | - | - | -
D-Fructose diffusion extracellular to periplasm | D-Fructose [extracellular space] ⇌ D-Fructose [periplasm] | several | - | - | -
D-fructose transport via PEP:Pyr PTS, periplasmatic | D-Fructose [periplasm] + Phosphoenolpyruvate [cytosol] → D-Fructose 1-phosphate [cytosol] + Pyruvate [cytosol] | several | - | - | -
L-Fucose 1-phosphate diffusion extracellular to periplasm | L-Fucose 1-phosphate [extracellular space] ⇌ L-Fucose 1-phosphate [periplasm] | several | - | - | -
Fucose 1-phosphate transport via phosphate antiport, periplasmatic | L-Fucose 1-phosphate [periplasm] + 2 hydrogenphosphate [cytosol] ⇌ L-Fucose 1-phosphate [cytosol] + 2 hydrogenphosphate [periplasm] | several | - | - | -
Fumarate diffusion extracellular to periplasm | Fumarate [extracellular space] ⇌ Fumarate [periplasm] | several | - | - | -
Fumarate transport via proton symport (2 H), periplasmatic | Fumarate [periplasm] + 2 proton [periplasm] → Fumarate [cytosol] + 2 proton [cytosol] | several | - | - | -
Fumarate transport via diffusion, periplasmatic | Fumarate [cytosol] ⇌ Fumarate [periplasm] | several | - | - | -
fumarate irreversible transport via symport, periplasmatic | Fumarate [periplasm] + proton [periplasm] → Fumarate [cytosol] + proton [cytosol] | several | - | - | -
fluvstatin-glucuronide diffusion extracellular to periplasm | fluvstatin-glucuronide [extracellular space] ⇌ fluvstatin-glucuronide [periplasm] | several | - | - | -
Glucuronate transport in via proton symport fluvstatin-glucuronide, periplasmatic | fluvstatin-glucuronide [periplasm] + proton [periplasm] → fluvstatin-glucuronide [cytosol] + proton [cytosol] | several | - | - | -
des-isopropyl-dihydro-fluvastatin-tetranor-glucuronide diffusion extracellular to periplasm | des-isopropyl-dihydro-fluvastatin-tetranor-glucuronide [extracellular space] ⇌ des-isopropyl-dihydro-fluvastatin-tetranor-glucuronide [periplasm] | several | - | - | -
Glucuronate transport in via proton symport des-isopropyl-dihydro-fluvastatin-tetranor-glucuronide, periplasmatic | des-isopropyl-dihydro-fluvastatin-tetranor-glucuronide [periplasm] + proton [periplasm] → des-isopropyl-dihydro-fluvastatin-tetranor-glucuronide [cytosol] + proton [cytosol] | several | - | - | -
beta-glucuronidase reaction product export des-isopropyl-dihydro-fluvastatin-tetranor, periplasmatic | des-isopropyl-dihydro-fluvastatin-tetranor [cytosol] → des-isopropyl-dihydro-fluvastatin-tetranor [periplasm] | several | - | - | -
des-isopropyl-dihydro-fluvastatin-tetranor diffusion extracellular to periplasm | des-isopropyl-dihydro-fluvastatin-tetranor [extracellular space] ⇌ des-isopropyl-dihydro-fluvastatin-tetranor [periplasm] | several | - | - | -
beta-glucuronidase reaction product export fluvastatin, periplasmatic | fluvastatin [cytosol] → fluvastatin [periplasm] | several | - | - | -
fluvastatin diffusion extracellular to periplasm | fluvastatin [extracellular space] ⇌ fluvastatin [periplasm] | several | - | - | -
D-Glucose 6-phosphate diffusion extracellular to periplasm | D-Glucose 6-phosphate [extracellular space] ⇌ D-Glucose 6-phosphate [periplasm] | several | - | - | -
Glucose-6-phosphate transport via phosphate antiport, periplasmatic | D-Glucose 6-phosphate [periplasm] + 2 hydrogenphosphate [cytosol] → D-Glucose 6-phosphate [cytosol] + 2 hydrogenphosphate [periplasm] | several | - | - | -
D-Galactonate diffusion extracellular to periplasm | D-Galactonate [extracellular space] ⇌ D-Galactonate [periplasm] | several | - | - | -
D-galactonate transport via proton symport, reversible, periplasmatic | D-Galactonate [periplasm] + proton [periplasm] ⇌ D-Galactonate [cytosol] + proton [cytosol] | several | - | - | -
D-Galactarate diffusion extracellular to periplasm | D-Galactarate [extracellular space] ⇌ D-Galactarate [periplasm] | several | - | - | -
galactarate transport in via proton symport, periplasmatic | D-Galactarate [periplasm] + proton [periplasm] ⇌ D-Galactarate [cytosol] + proton [cytosol] | several | - | - | -
galactitol diffusion extracellular to periplasm | galactitol [extracellular space] ⇌ galactitol [periplasm] | several | - | - | -
Galactitol transport via PEP:Pyr PTS, periplasmatic | galactitol [periplasm] + Phosphoenolpyruvate [cytosol] → Galactitol 1-phosphate [cytosol] + Pyruvate [cytosol] | several | - | - | -
galacturonate transport in via proton symport, periplasmatic | D-Galacturonate [cytosol] + proton [cytosol] ⇌ D-Galacturonate [periplasm] + proton [periplasm] | several | - | - | -
D-Galacturonate diffusion extracellular to periplasm | D-Galacturonate [extracellular space] ⇌ D-Galacturonate [periplasm] | several | - | - | -
D-Galactose diffusion extracellular to periplasm | D-Galactose [extracellular space] ⇌ D-Galactose [periplasm] | several | - | - | -
D-galactose transport via ABC system, periplasmatic | ATP [cytosol] + D-Galactose [periplasm] + Water [cytosol] → ADP [cytosol] + D-Galactose [cytosol] + proton [cytosol] + hydrogenphosphate [cytosol] | several | 3.6.3.17 | - | -
Galactose Transport (Uniport), periplasmatic | D-Galactose [periplasm] ⇌ D-Galactose [cytosol] | several | - | - | -
D-Galactose Transport via Proton Symport, periplasmatic | D-Galactose [periplasm] + 2 proton [periplasm] → D-Galactose [cytosol] + 2 proton [cytosol] | several | - | - | -
D-Glucosamine diffusion extracellular to periplasm | D-Glucosamine [extracellular space] ⇌ D-Glucosamine [periplasm] | several | - | - | -
D-glucosamine transport via PEP:Pyr PTS, periplasmatic | D-Glucosamine [periplasm] + Phosphoenolpyruvate [cytosol] → D-Glucosamine 6-phosphate [cytosol] + Pyruvate [cytosol] | several | - | - | -
gamma-butyrobetaine transport, periplasmatic | gamma-butyrobetaine [cytosol] → gamma-butyrobetaine [periplasm] | several | - | - | -
glucuronide-conjugate of 3-methoxy-acetaminophen diffusion extracellular to periplasm | glucuronide-conjugate of 3-methoxy-acetaminophen [extracellular space] ⇌ glucuronide-conjugate of 3-methoxy-acetaminophen [periplasm] | several | - | - | -
Glucuronate transport in via proton symport glucuronide-conjugate of 3-methoxy-acetaminophen, periplasmatic | glucuronide-conjugate of 3-methoxy-acetaminophen [periplasm] + proton [periplasm] → glucuronide-conjugate of 3-methoxy-acetaminophen [cytosol] + proton [cytosol] | several | - | - | -
D-gluconate diffusion extracellular to periplasm | D-gluconate [extracellular space] ⇌ D-gluconate [periplasm] | several | - | - | -
D-gluconate transport via proton symport, reversible, periplasmatic | D-gluconate [periplasm] + proton [periplasm] ⇌ D-gluconate [cytosol] + proton [cytosol] | several | - | - | -
D-glucarate(2-) diffusion extracellular to periplasm | D-glucarate(2-) [extracellular space] ⇌ D-glucarate(2-) [periplasm] | several | - | - | -
glucarate transport in via proton symport, periplasmatic | D-glucarate(2-) [periplasm] + proton [periplasm] ⇌ D-glucarate(2-) [cytosol] + proton [cytosol] | several | - | - | -
D-glucuronate diffusion extracellular to periplasm | D-glucuronate [extracellular space] ⇌ D-glucuronate [periplasm] | several | - | - | -
glucuronate transport in via proton symport, periplasmatic | D-glucuronate [periplasm] + proton [periplasm] ⇌ D-glucuronate [cytosol] + proton [cytosol] | several | - | - | -
D-glucose diffusion extracellular to periplasm | D-glucose [extracellular space] ⇌ D-glucose [periplasm] | several | - | - | -
D-glucose transport via ABC system, periplasmatic | ATP [cytosol] + D-glucose [periplasm] + Water [cytosol] → ADP [cytosol] + D-glucose [cytosol] + proton [cytosol] + hydrogenphosphate [cytosol] | several | 3.6.3.17 | - | -
D-glucose transport via PEP:Pyr PTS, periplasmatic | D-glucose [periplasm] + Phosphoenolpyruvate [cytosol] → D-Glucose 6-phosphate [cytosol] + Pyruvate [cytosol] | several | - | - | -
L-glutamine diffusion extracellular to periplasm | L-glutamine [extracellular space] ⇌ L-glutamine [periplasm] | several | - | - | -
L-glutamine transport via ABC system, periplasmatic | ATP [cytosol] + L-glutamine [periplasm] + Water [cytosol] → ADP [cytosol] + L-glutamine [cytosol] + proton [cytosol] + hydrogenphosphate [cytosol] | several | 3.6.3.21 | - | -
L-glutamine reversible transport via proton symport, periplasmatic | L-glutamine [periplasm] + proton [periplasm] ⇌ L-glutamine [cytosol] + proton [cytosol] | several | - | - | -
Galantamine Glucuronide diffusion extracellular to periplasm | Galantamine Glucuronide [extracellular space] ⇌ Galantamine Glucuronide [periplasm] | several | - | - | -
Glucuronate transport in via proton symport Galantamine Glucuronide, periplasmatic | Galantamine Glucuronide [periplasm] + proton [periplasm] → Galantamine Glucuronide [cytosol] + proton [cytosol] | several | - | - | -
beta-glucuronidase reaction product export Galantamine, periplasmatic | Galantamine [cytosol] → Galantamine [periplasm] | several | - | - | -
Galantamine diffusion extracellular to periplasm | Galantamine [extracellular space] ⇌ Galantamine [periplasm] | several | - | - | -
L-glutamate diffusion extracellular to periplasm | L-glutamate [extracellular space] ⇌ L-glutamate [periplasm] | several | - | - | -
L-glutamate transport via ABC system, periplasmatic | ATP [cytosol] + L-glutamate [periplasm] + Water [cytosol] → ADP [cytosol] + L-glutamate [cytosol] + proton [cytosol] + hydrogenphosphate [cytosol] | several | 3.6.3.21 | - | -
L-glutamate transport in via proton symport, periplasmatic | L-glutamate [periplasm] + proton [periplasm] → L-glutamate [cytosol] + proton [cytosol] | several | - | - | -
Major Facilitator (Mfs) Tcdb:2.A.18.6.3, periplasmatic | L-glutamate [periplasm] + Sodium [periplasm] → L-glutamate [cytosol] + Sodium [cytosol] | several | - | - | -
Glycyl-L-asparagine diffusion extracellular to periplasm | Glycyl-L-asparagine [extracellular space] ⇌ Glycyl-L-asparagine [periplasm] | several | - | - | -
Glycyl-L-asparagine transport via ABC system, periplasmatic | ATP [cytosol] + Glycyl-L-asparagine [periplasm] + Water [cytosol] → ADP [cytosol] + Glycyl-L-asparagine [cytosol] + proton [cytosol] + hydrogenphosphate [cytosol] | several | - | - | -
Glycyl-L-aspartate diffusion extracellular to periplasm | Glycyl-L-aspartate [extracellular space] ⇌ Glycyl-L-aspartate [periplasm] | several | - | - | -